flavin biosynthesis I (bacteria and plants) in an organism or community that the file does not name
Subsystem of GCA_013393365.1 (dienerlab/2026_strain_course), a genome-scale metabolic model of an organism or community that the file does not name. It holds 10 reactions and 4 genes.

reaction | equation | compartment | EC | gene rule | PMID
GTP 7,8-8,9-dihydrolase (diphosphate-forming) | 3 H2O + GTP → PPi + 3 H+ + Formate + 2,5-Diamino-6-(5'-phosphoribosylamino)-4-pyrimidineone | cytosol | 3.5.4.25 | AP022321_1_870 | -
2,5-Diamino-6-hydroxy-4-(5-phosphoribosylamino)-pyrimidine 2-aminohydrolase | H2O + H+ + 2,5-Diamino-6-(5'-phosphoribosylamino)-4-pyrimidineone → NH3 + 5-Amino-6--5-phosphoribosylaminouracil | cytosol | 3.5.4.26 | AP022321_1_868 | -
5-amino-6-(5-phosphoribitylamino)uracil:NADP+ 1'-oxidoreductase | NADP + 5-Amino-6--5-phosphoribitylaminouracil ⇌ H+ + NADPH + 5-Amino-6--5-phosphoribosylaminouracil | cytosol | 1.1.1.193 | AP022321_1_868 | -
D-ribulose 5-phosphate formate-lyase (L-3,4-dihydroxybutan-2-one 4-phosphate-forming) | D-Ribulose5-phosphate → H+ + Formate + 3-4-dihydroxy-2-butanone4-phosphate | cytosol | 4.1.99.12 | AP022321_1_870 | -
5-amino-6-(D-ribitylamino)uracil butanedionetransferase | 4--1-D-Ribitylamino-5-aminouracil + 3-4-dihydroxy-2-butanone4-phosphate ⇌ 2 H2O + Phosphate + H+ + 6-7-Dimethyl-8--1-D-ribityllumazine | cytosol | 2.5.1.78 | AP022321_1_871 | -
6,7-Dimethyl-8-(1-D-ribityl)lumazine:6,7-dimethyl-8-(1-D-ribityl)lumazine 2,3-butanediyltransferase | H+ + 2 6-7-Dimethyl-8--1-D-ribityllumazine → Riboflavin + 4--1-D-Ribitylamino-5-aminouracil | cytosol | 2.5.1.9 | AP022321_1_869 | -
ATP:riboflavin 5'-phosphotransferase | Riboflavin + ATP → H+ + ADP + FMN | cytosol | 2.7.1.26 | - | -
ATP:FMN adenylyltransferase | ATP + FMN ⇌ PPi + FAD | cytosol | 2.7.7.2 | - | -
2,5-diamino-6-ribitylamino-4(3H)-pyrimidinone 5'-phosphate deaminase | H2O + H+ + 2,5-diamino-6-ribitylamino-4(3H)-pyrimidinone 5'-phosphate → NH3 + 5-Amino-6--5-phosphoribitylaminouracil | cytosol | 3.5.4.26 | AP022321_1_868 | -
pyrimidine phosphatase | H2O + 5-Amino-6--5-phosphoribitylaminouracil → Phosphate + 4--1-D-Ribitylamino-5-aminouracil | cytosol | 3.1.3.104 | - | -

Genes: AP022321_1_869, AP022321_1_870, AP022321_1_868, AP022321_1_871